A KEGG organism pathway
Organism: Gemella sp. ND 6198 (Prokaryotes > Bacteria > Bacilli > Gemella)
Projected from a reference pathway through KEGG orthologs, so not all of it need apply to this organism.
Only part of this genome's gene assignments is listed here.

Reaction sequence 1 (genes listed for only part of it):
1) D-Ribulose 5-phosphate + Formaldehyde => D-arabino-Hex-3-ulose 6-phosphate. Reaction R05338.
2) D-arabino-Hex-3-ulose 6-phosphate => D-Fructose 6-phosphate. Reaction R05339.
3) D-Fructose 6-phosphate => D-Fructose 1,6-bisphosphate. ATP + D-Fructose 6-phosphate <=> ADP + D-Fructose 1,6-bisphosphate (R00756, EC 2.7.1.11). Catalysed by 6-phosphofructokinase 1: pfkA (CG018_03355).
4) D-Fructose 1,6-bisphosphate <=> D-Glyceraldehyde 3-phosphate. D-Fructose 1,6-bisphosphate <=> Glycerone phosphate + D-Glyceraldehyde 3-phosphate (R01068, EC 4.1.2.13). Catalysed by fructose-bisphosphate aldolase, class II: fba (CG018_07975).

Further reactions:
- Glycine => L-Serine. 5,10-Methylenetetrahydrofolate + Glycine + H2O <=> Tetrahydrofolate + L-Serine (R00945, EC 2.1.2.1). Catalysed by glycine hydroxymethyltransferase: glyA (CG018_05460).
- Phosphoenolpyruvate => Oxaloacetate. Orthophosphate + Oxaloacetate <=> H2O + Phosphoenolpyruvate + CO2 (R00345, EC 4.1.1.31). Catalysed by phosphoenolpyruvate carboxylase: CG018_07085.
- Acetate <=> Acetyl phosphate. ATP + Acetate <=> ADP + Acetyl phosphate (R00315, EC 2.7.2.1). Catalysed by acetate kinase: CG018_07015.
- Acetyl phosphate <=> Acetyl-CoA. Acetyl-CoA + Orthophosphate <=> CoA + Acetyl phosphate (R00230, EC 2.3.1.8). Catalysed by phosphate acetyltransferase: pta (CG018_01580).
- D-Fructose 1,6-bisphosphate => D-Fructose 6-phosphate. D-Fructose 1,6-bisphosphate + H2O <=> D-Fructose 6-phosphate + Orthophosphate (R00762, EC 3.1.3.11). Catalysed by fructose-1,6-bisphosphatase III: CG018_03970.
- L-Serine => 5,10-Methylenetetrahydromethanopterin. L-Serine + 5,6,7,8-Tetrahydromethanopterin <=> 5,10-Methylenetetrahydromethanopterin + Glycine + H2O (R09099, EC 2.1.2.1). Catalysed by glycine hydroxymethyltransferase: glyA.

Name of this pathway: Methane metabolism - Gemella sp. ND 6198
KEGG pathway geq00680
Class: Metabolism > Energy metabolism

Methane is metabolized principally by methanotrophs and methanogens in the global carbon cycle. Methanotrophs consume methane as the only source of carbon, while methanogens produce methane as a metabolic byproduct. Methylotrophs, which are microorganisms that can obtain energy for growth by oxidizing one-carbon compounds, such as methanol and methane, are situated between methanotrophs and methanogens. Methanogens can obtain energy for growth by converting a limited number of substrates to methane under anaerobic conditions. Three types of methanogenic pathways are known: CO2 to methane, methanol to methane, and acetate to methane. Methanogens use 2-mercaptoethanesulfonate (CoM; coenzyme M) as the terminal methyl carrier in methanogenesis and have four enzymes for CoM biosynthesis. Coenzyme B-Coenzyme M heterodisulfide reductase (Hdr), requiring for the final reaction steps of methanogenic pathway, is divided into two types: cytoplasmic HdrABC in most methanogens and membrane-bound HdrED in Methanosarcina species. In methanotrophs and methyltrophs methane is oxidized to form formaldehyde, which is at the diverging point for further oxidation to CO2 for energy source and assimilation for biosynthesis. There are three pathways that convert formaldehyde to C2 or C3 compounds: serine pathway, ribulose monophosphate pathway, and xylulose monophosphate pathway. The first two pathways are found in prokaryotes and the third is found in yeast. As a special case of methylotrophs, various amines can be used as carbon sources in trimethylamine metabolism.
